One subsystem of AGORA2 Staphylococcus aureus M0306, a genome-scale metabolic model of Staphylococcus aureus M0306, version 2.01: 12 reactions and 9 genes.

1. 4-amino-5-hydroxymethyl-2-methylpyrimidine synthetase
   5-amino-1-(5-phospho-D-ribosyl)imidazole + H2O -> 4-Amino-5-hydroxymethyl-2-methylpyrimidine + glycolaldehyde + 0.5 O2 + phosphate  (cytosol)

2. hydroxymethylpyrimidine kinase (ATP), EC 2.7.1.49
   4-Amino-5-hydroxymethyl-2-methylpyrimidine + ATP -> 4-Amino-2-methyl-5-phosphomethylpyrimidine + ADP + H+  (cytosol)
   Genes: UGQ_RS14365

3. phosphomethylpyrimidine kinase, EC 2.7.4.7
   4-Amino-2-methyl-5-phosphomethylpyrimidine + ATP -> 2-Methyl-4-amino-5-hydroxymethylpyrimidine diphosphate + ADP  (cytosol)
   Genes: 1158521.3.2049_18.peg

4. thiamine-phosphate diphosphorylase, EC 2.5.1.3
   2-Methyl-4-amino-5-hydroxymethylpyrimidine diphosphate + 4-Methyl-5-(2-phosphoethyl)-thiazole + H+ -> Diphosphate + Thiamin monophosphate  (cytosol)
   Genes: UGQ_RS14355

5. Thiamin Phosphatase, EC 3.1.3.1, 3.1.3.100, 3.1.3.2
   H2O + Thiamin monophosphate -> phosphate + Thiamin  (cytosol)

6. Thiamin Pyrophosphokinase (Ec 2.7.6.2)
   ATP + Thiamin -> AMP + H+ + Thiamine diphosphate  (cytosol)
   Genes: UGQ_RS10035

7. thiaminase, EC 3.5.99.2
   H2O + Thiamin -> 4-Amino-5-hydroxymethyl-2-methylpyrimidine + 4-Methyl-5-(2-hydroxyethyl)-thiazole + H+  (cytosol)
   Genes: UGQ_RS14370

8. hydroxyethylthiazole kinase, EC 2.7.1.50
   4-Methyl-5-(2-hydroxyethyl)-thiazole + ATP -> 4-Methyl-5-(2-phosphoethyl)-thiazole + ADP + H+  (cytosol)
   Genes: UGQ_RS14360

9. Thiamine-phosphate diphosphorylase
   2-Methyl-4-amino-5-hydroxymethylpyrimidine diphosphate + 4-Methyl-5-[2-(phosphonooxy)ethyl]-1,3-thiazole-2-carboxylate + 2 H+ <-> CO2 + Diphosphate + Thiamin monophosphate  (cytosol)
   Genes: 1158521.3.2047_5.peg

10. 4-amino-2-methyl-5-phosphomethylpyrimidine synthetase
   5-amino-1-(5-phospho-D-ribosyl)imidazole + H2O + NAD+ -> 4-Amino-2-methyl-5-phosphomethylpyrimidine + 2 Formate + 3 H+ + NADH  (cytosol)

11. tRNA uracil 4-sulfurtransferase
   Adenylyl-[ThiS protein] + S-sulfanylcysteine-[IscS protein] + NADPH <-> AMP + HS-[IscS protein] + NADP+ + Thiocarboxy-[ThiS protein]  (cytosol)
   Genes: 1158521.3.1690_21.peg

12. thiazole phosphate synthesis
   ATP + L-cysteine + 1-deoxy-D-xylulose 5-phosphate + L-tyrosine -> 4-Hydroxy-benzyl alcohol + 4-Methyl-5-(2-phosphoethyl)-thiazole + L-alanine + AMP + CO2 + H2O + H+ + Diphosphate  (cytosol)
   Genes: unknown gene and UGQ_RS11995 and unknown genes

Subsystem: Thiamine metabolism